One subsystem of Lreu (Lactobacillus_reuteri_MM41A_GEM), a genome-scale metabolic model of Limosilactobacillus reuteri: 16 reactions and 10 genes.
The model file names no subsystems; reactions are grouped by the subsystem or pathway that their identifiers have in BiGG, VMH, KEGG or MetaCyc, so a group may be only a fragment of its pathway.

reaction | equation | compartment | EC | gene rule | PMID
L 2 hydroxyisocaproate dehydrogenase | 4-Methyl-2-oxopentanoate + proton + Nicotinamide adenine dinucleotide - reduced ⇌ L 2 hydroxyisocaproate + Nicotinamide adenine dinucleotide | cytosol | - | MBLCLPDI_00210 | -
2 hydroxy 3 methylbutanoate dehydrogenase | 3-Methyl-2-oxobutanoate + proton + Nicotinamide adenine dinucleotide - reduced ⇌ 2 hydroxy 3 methyl butanoate + Nicotinamide adenine dinucleotide | cytosol | - | MBLCLPDI_02031 | -
2 hydroxy 3 methylpentanoate dehydrogenase | (S)-3-Methyl-2-oxopentanoate + proton + Nicotinamide adenine dinucleotide - reduced ⇌ 2 hydroxy 3 methyl pentanoate + Nicotinamide adenine dinucleotide | cytosol | - | MBLCLPDI_02031 | -
2 oxobutanoyl coa phosphotransacetylation | 2-Methylbutanoyl-CoA + hydrogenphosphate → 2 methylbutanoyl p + Coenzyme A | cytosol | - | MBLCLPDI_00439 | -
2 methylbutanoyl p acyl kinase | 2 methylbutanoyl p + ADP → 2 methyl butanoic acid + ATP(4-) | cytosol | - | MBLCLPDI_00611 | -
Aspartyl tRNA synthetase | L-Aspartate + ATP(4-) + tRNA(Asp) → AMP + L-Aspartyl-tRNA(Asp) + proton + Diphosphate | cytosol | - | MBLCLPDI_00812 | -
Leucyl tRNA synthetase | ATP(4-) + L-Leucine + tRNA(Leu) → AMP + proton + L-Leucyl-tRNA(Leu) + Diphosphate | cytosol | - | MBLCLPDI_01432 | -
Threonyl tRNA synthetase | ATP(4-) + L-Threonine + tRNA(Thr) → AMP + proton + Diphosphate + L-Threonyl-tRNA(Thr) | cytosol | - | MBLCLPDI_02025 | -
Tryptophanyl tRNA synthetase | ATP(4-) + tRNA(Trp) + L-Tryptophan → AMP + proton + Diphosphate + L-Tryptophanyl-tRNA(Trp) | cytosol | - | MBLCLPDI_00221 | -
Tyrosyl tRNA synthetase | ATP(4-) + tRNA(Tyr) + L-Tyrosine → AMP + proton + Diphosphate + L-Tyrosyl-tRNA(Tyr) | cytosol | - | MBLCLPDI_00154 | -
Valyl tRNA synthetase | ATP(4-) + tRNA(Val) + L-Valine → AMP + proton + Diphosphate + L-Valyl-tRNA(Val) | cytosol | - | MBLCLPDI_00554 | -
Isovaleryl coa phosphotransacetylation | Isovaleryl-CoA + hydrogenphosphate → Coenzyme A + Isovaleryl phosphate | cytosol | - | MBLCLPDI_00439 | -
Isovaleryl p acyl kinase | ADP + Isovaleryl phosphate → 3 methylbutanoic acid + ATP(4-) | cytosol | - | MBLCLPDI_00611 | -
Isobutyryl phosphotransacetylase | Isobutyryl-CoA + hydrogenphosphate → Coenzyme A + Isobutyryl phosphate | cytosol | - | MBLCLPDI_00439 | -
Isobutyryl p acyl kinase | ADP + Isobutyryl phosphate → 2 methylpropanoic acid + ATP(4-) | cytosol | - | MBLCLPDI_00611 | -
Pyridoxal-5-phosphate synthase | Glyceraldehyde 3-phosphate + L-Glutamine + alpha-D-Ribose 5-phosphate → L-Glutamate + 3 H2O + proton + hydrogenphosphate + Pyridoxal 5'-phosphate | cytosol | - | - | -

Genes: MBLCLPDI_00210, MBLCLPDI_02031, MBLCLPDI_00611, MBLCLPDI_00812, MBLCLPDI_01432, MBLCLPDI_00439, MBLCLPDI_02025, MBLCLPDI_00221, MBLCLPDI_00154, MBLCLPDI_00554

Subsystem: Amino Acid Metabolism